Linoleic acid metabolism in Corynebacterium diphtheriae (strain CDCE 8392)
Subsystem of Path2Models BMID000000140906, a genome-scale metabolic model of Corynebacterium diphtheriae (strain CDCE 8392). It holds 1 reaction and 1 gene.
The model assigns no subsystems; reactions are grouped by the KEGG pathway of their KEGG reaction, so a group may be only a fragment of its pathway. Arrows are two-way because the pipeline did not curate directions.

1. Linoleoyl-CoA,hydrogen-donor:oxygen oxidoreductase, EC 1.14.19.-, 1.14.19.3
   2 H2O + gamma-linolenate + an oxidized electron acceptor <-> AH2 + linoleate + dioxygen  (intracellular)
   Genes: CDCE8392_0652